Pathway: Cyanoamino acid metabolism - Mannheimia haemolytica USDA-ARS-USMARC-184
KEGG pathway mhat00460
Organism: Mannheimia haemolytica USDA-ARS-USMARC-184 (Prokaryotes > Bacteria > other Gammaproteobacteria > Mannheimia)
The steps and any description are KEGG's general ones. This genome's genes are matched to them by orthology.
Class: Metabolism > Metabolism of other amino acids

Reactions
- L-Aspartate => L-Asparagine. ATP + L-Aspartate + Ammonia <=> AMP + Diphosphate + L-Asparagine (R00483, EC 6.3.1.1). Catalysed by aspartate--ammonia ligase: asnA (B824_1000).
- L-Asparagine => L-Aspartate. L-Asparagine + H2O <=> L-Aspartate + Ammonia (R00485, EC 3.5.1.1). Catalysed by L-asparaginase: ansB (B824_6390).
- Glycine <=> L-Serine. 5,10-Methylenetetrahydrofolate + Glycine + H2O <=> Tetrahydrofolate + L-Serine (R00945, EC 2.1.2.1). Catalysed by glycine hydroxymethyltransferase: glyA (B824_19820).
